MLST in Fusobacterium nucleatum subsp. nucleatum ATCC 25586
Subsystem of Fusobacterium nucleatum subsp. nucleatum ATCC 25586 SEED model (ModelSEED/ProjectNotebooks), a genome-scale metabolic model of Fusobacterium nucleatum subsp. nucleatum ATCC 25586. It holds 4 reactions and 3 genes.

- Phosphate + Acetyl-CoA + H+ <-> CoA + Acetylphosphate in the cytosol. Acetyl-CoA:orthophosphate acetyltransferase (EC 2.3.1.8), encoded by peg.1748.
- ATP + dGMP <-> ADP + dGDP in the cytosol. ATP:(d)GMP phosphotransferase (EC 2.7.4.8), encoded by peg.498.
- ATP + GMP <-> ADP + GDP in the cytosol. ATP:(d)GMP phosphotransferase (EC 2.7.4.8), encoded by peg.498.
- Glyceraldehyde3-phosphate <-> Glycerone-phosphate in the cytosol. D-Glyceraldehyde-3-phosphate ketol-isomerase (EC 5.3.1.1), encoded by peg.1942.